Pathway: Steroid degradation - Rhodococcus sp. RDE2
KEGG pathway rhrd00984
Organism: Rhodococcus sp. RDE2 (Prokaryotes > Bacteria > Actinomycetota > Rhodococcus)
The steps and any description are KEGG's general ones. This genome's genes are matched to them by orthology.
Only part of this genome's gene assignments is listed here.
Class: Metabolism > Xenobiotics biodegradation and metabolism

[Reactions]
  Cholesterol => Cholest-4-en-3-one. Cholesterol + Oxygen <=> Cholest-4-en-3-one + Hydrogen peroxide (R01459, EC 1.1.3.6). Catalysed by cholesterol oxidase: RDE2_08330.
  Androstenedione => Androsta-1,4-diene-3,17-dione. Androstenedione + Acceptor <=> Androsta-1,4-diene-3,17-dione + Reduced acceptor (R09884, EC 1.3.99.4). Catalysed by 3-oxosteroid 1-dehydrogenase: RDE2_39990.
  3-[(3aS,4S,7aS)-7a-Methyl-1,5-dioxo-octahydro-1H-inden-4-yl]propanoyl-CoA <=> 3-[(3aS,4S,5R,7aS)-5-Hydroxy-7a-methyl-1-oxooctahydro-1H-inden-4-yl]propanoyl-CoA (R13475, EC 1.1.-.-). Catalysed by hydroxylacyl dehydrogenase: RDE2_05190.
  3-[(3aS,4S,5R,7aS)-5-Hydroxy-7a-methyl-1-oxooctahydro-1H-inden-4-yl]propanoyl-CoA => (2E)-3-[(3aS,4S,5R,7aS)-5-Hydroxy-7a-methyl-1-oxooctahydro-1H-inden-4-yl]prop-2-enoyl-CoA. 3-[(3aS,4S,5R,7aS)-5-Hydroxy-7a-methyl-1-oxooctahydro-1H-inden-4-yl]propanoyl-CoA + Acceptor <=> (2E)-3-[(3aS,4S,5R,7aS)-5-Hydroxy-7a-methyl-1-oxooctahydro-1H-inden-4-yl]prop-2-enoyl-CoA + Reduced acceptor (R13476, EC 1.3.99.-). Catalysed by 5OH-HIP-CoA dehydrogenase: RDE2_05130.
  (2E)-3-[(3aS,4S,5R,7aS)-5-Hydroxy-7a-methyl-1-oxooctahydro-1H-inden-4-yl]prop-2-enoyl-CoA => 3-[(3aS,4S,5R,7aS)-5-Hydroxy-7a-methyl-1-oxooctahydro-1H-inden-4-yl]-3-hydroxypropanoyl-CoA. (2E)-3-[(3aS,4S,5R,7aS)-5-Hydroxy-7a-methyl-1-oxooctahydro-1H-inden-4-yl]prop-2-enoyl-CoA + H2O <=> 3-[(3aS,4S,5R,7aS)-5-Hydroxy-7a-methyl-1-oxooctahydro-1H-inden-4-yl]-3-hydroxypropanoyl-CoA (R13477, EC 4.2.1.-). Catalysed by enoyl-CoA hydratase: RDE2_42820.
  3-[(3aS,4S,5R,7aS)-5-Hydroxy-7a-methyl-1-oxooctahydro-1H-inden-4-yl]-3-oxopropanoyl-CoA => Acetyl-CoA + (3aS,4S,5R,7aS)-5-Hydroxy-7a-methyl-1-oxooctahydro-1H-indene-4-carboxyl-CoA. 3-[(3aS,4S,5R,7aS)-5-Hydroxy-7a-methyl-1-oxooctahydro-1H-inden-4-yl]-3-oxopropanoyl-CoA + CoA <=> (3aS,4S,5R,7aS)-5-Hydroxy-7a-methyl-1-oxooctahydro-1H-indene-4-carboxyl-CoA + Acetyl-CoA (R13479, EC 2.3.1.16). Catalysed by acetyl-CoA acyltransferase: RDE2_05210, fadA_2 (RDE2_48560).
  (3aS,4S,5R,7aS)-5-Hydroxy-7a-methyl-1-oxooctahydro-1H-indene-4-carboxyl-CoA <=> (7aS)-7a-Methyl-1,5-dioxo-2,3,5,6,7,7a-hexahydro-1H-indene-4-carboxyl-CoA (R13480). Catalysed by hydroxylacyl dehydrogenase: RDE2_05190; acyl-CoA dehydrogenase: RDE2_05280.
  (3R)-2-(2-carboxyethyl)-3-methyl-6-oxocyclohex-1-ene-1-carboxyl-CoA => 9-Carboxy-6-methyl-3,7-dioxononanoyl-CoA. (3R)-2-(2-carboxyethyl)-3-methyl-6-oxocyclohex-1-ene-1-carboxyl-CoA + H2O <=> 9-Carboxy-6-methyl-3,7-dioxononanoyl-CoA (R13482, EC 4.1.-.-). Catalysed by COCHEA-CoA hydrolase alpha subunit: RDE2_05300; COCHEA-CoA hydrolase beta subunit: RDE2_05290.
  9-Carboxy-6-methyl-3,7-dioxononanoyl-CoA => Acetyl-CoA + 7-Carboxy-4-methyl-5-oxoheptanoyl-CoA. 9-Carboxy-6-methyl-3,7-dioxononanoyl-CoA + CoA <=> 7-Carboxy-4-methyl-5-oxoheptanoyl-CoA + Acetyl-CoA (R13483, EC 2.3.1.16). Catalysed by acetyl-CoA acyltransferase: RDE2_05210, fadA_2.
  (25R)-3-Oxocholest-4-en-26-oyl-CoA <=> (25S)-3-Oxocholest-4-en-26-oyl-CoA (R13462, EC 5.1.99.4). Catalysed by alpha-methylacyl-CoA racemase: RDE2_39000.
  3,24-Dioxocholest-4-en-26-oyl-CoA => Propanoyl-CoA + 3-Oxochol-4-en-24-oyl-CoA. 3,24-Dioxocholest-4-en-26-oyl-CoA + CoA <=> 3-Oxochol-4-en-24-oyl-CoA + Propanoyl-CoA (R13467, EC 2.3.1.16). Catalysed by acetyl-CoA acyltransferase: RDE2_05210, fadA_2.
  3,22-Dioxochol-4-en-24-oyl-CoA => Acetyl-CoA + 3-Oxopregnene-20-carboxyl-CoA. 3,22-Dioxochol-4-en-24-oyl-CoA + CoA <=> 3-Oxopregnene-20-carboxyl-CoA + Acetyl-CoA (R13471, EC 2.3.1.16). Catalysed by acetyl-CoA acyltransferase: RDE2_05210, fadA_2.
  3-Oxopregnene-20-carboxyl-CoA => 3-Oxo-4,17-pregnadiene-20-carboxyl-CoA. 3-Oxopregnene-20-carboxyl-CoA + Acceptor <=> 3-Oxo-4,17-pregnadiene-20-carboxyl-CoA + Reduced acceptor (R13472). Catalysed by 3-oxo-4-pregnene-20-carboxyl-CoA dehydrogenase alpha subunit: fadE28 (RDE2_04800).
  3-Oxo-4,17-pregnadiene-20-carboxyl-CoA => 17-Hydroxy-3-oxo-4-pregnene-20-carboxyl-CoA. 3-Oxo-4,17-pregnadiene-20-carboxyl-CoA + H2O <=> 17-Hydroxy-3-oxo-4-pregnene-20-carboxyl-CoA (R13473, EC 4.2.1.-). Catalysed by 3-oxo-4,17-pregnadiene-20-carboxyl-CoA hydratase beta subunit: RDE2_05570.
